AGORA2 Romboutsia nov ERR1022466: Methionine and cysteine metabolism
Organism: Romboutsia nov ERR1022466
11 reactions and 11 genes.

1. Adenosylhomocysteinase, EC 3.3.1.1
   S-Adenosyl-L-homocysteine + H2O <-> Adenosine + L-homocysteine  (cytosol)
   Genes: ERR1022466.contigs.RAST.CDS.2073

2. 5-MethyltetrahydrofolateL-homocysteine S-methyltransferase, EC 2.1.1.13
   5-Methyltetrahydrofolate + L-homocysteine <-> H+ + L-methionine + 5,6,7,8-Tetrahydrofolate  (cytosol)

3. Methionine Adenosyltransferase, EC 2.5.1.6
   ATP + H2O + L-methionine -> S-Adenosyl-L-methionine + phosphate + Diphosphate  (cytosol)
   Genes: ERR1022466.contigs.RAST.CDS.738 or ERR1022466.contigs.RAST.CDS.1037

4. L-methionine-S-oxide reductase, reversible, EC 1.8.4.13, 1.8.4.14
   L-Methionine Sulfoxide + Reduced thioredoxin <-> H2O + L-methionine + Oxidized thioredoxin  (cytosol)
   Genes: ERR1022466.contigs.RAST.CDS.662

5. cysteine synthase (Thiosulfate), EC 2.5.1.47
   O-Acetyl-L-serine + Reduced thioredoxin + thiosulfate(2-) <-> Acetate + L-cysteine + H+ + Sulfite + Oxidized thioredoxin  (cytosol)
   Genes: ERR1022466.contigs.RAST.CDS.2669

6. Cysteine Desulfhydrase, EC 4.4.1.1
   L-cysteine + H2O -> Hydrogen sulfide + Ammonium + Pyruvate  (cytosol)
   Genes: ERR1022466.contigs.RAST.CDS.3084

7. cysteine synthase, EC 2.5.1.47
   O-Acetyl-L-serine + Hydrogen sulfide -> Acetate + L-cysteine + H+  (cytosol)
   Genes: ERR1022466.contigs.RAST.CDS.2669

8. S-adenosylhomocysteine nucleosidase reversible, EC 3.2.2.9
   S-Adenosyl-L-homocysteine + H2O <-> Adenine + S-Ribosyl-L-homocysteine  (cytosol)
   Genes: (ERR1022466.contigs.RAST.CDS.2335 or ERR1022466.contigs.RAST.CDS.1383) and (ERR1022466.contigs.RAST.CDS.2335 or ERR1022466.contigs.RAST.CDS.1383)

9. cystathionine b-lyase, EC 4.4.1.8
   L-cystathionine + H2O -> L-homocysteine + Ammonium + Pyruvate  (cytosol)
   Genes: ERR1022466.contigs.RAST.CDS.3084

10. Serine acetyltransferase (EC 2.3.1.30)
   Acetyl-CoA + L-serine -> O-Acetyl-L-serine + CoA  (cytosol)
   Genes: ERR1022466.contigs.RAST.CDS.2670

11. L-Serine Ammonia-Lyase Ec:4.3.1.17
   L-serine -> Ammonium + Pyruvate  (cytosol)
   Genes: ERR1022466.contigs.RAST.CDS.2238 and ERR1022466.contigs.RAST.CDS.2239

Genes: ERR1022466.contigs.RAST.CDS.2073, ERR1022466.contigs.RAST.CDS.2335, ERR1022466.contigs.RAST.CDS.1383, ERR1022466.contigs.RAST.CDS.3084, ERR1022466.contigs.RAST.CDS.2669, ERR1022466.contigs.RAST.CDS.738, ERR1022466.contigs.RAST.CDS.1037, ERR1022466.contigs.RAST.CDS.662, ERR1022466.contigs.RAST.CDS.2670, ERR1022466.contigs.RAST.CDS.2238, ERR1022466.contigs.RAST.CDS.2239